Transport, Inner Membrane in an organism or community that the file does not name (part 2 of 2)
Subsystem of SRR9275402.asm1 (Gibbons-Lab/2021_microbiome_course_data), a genome-scale metabolic model of an organism or community that the file does not name. It holds 219 reactions and 73 genes.
The model file names no subsystems; reactions are grouped by the subsystem or pathway that their identifiers have in BiGG, VMH, KEGG or MetaCyc, so a group may be only a fragment of its pathway.

120. Phosphatidate transport via ABC system (n-C14:0, periplasm) (PA140abcpp)
   ATP [cytosol] + H2O [cytosol] + 1,2-ditetradecanoyl-sn-glycerol 3-phosphate [cytosol] => ADP [cytosol] + H+ [cytosol] + 1,2-ditetradecanoyl-sn-glycerol 3-phosphate [periplasm] + Phosphate [cytosol]
   Genes: k141_23_186
   MetaNetX MNXR102305

121. Phosphatidate transport via ABC system (n-C14:1, periplasm) (PA141abcpp)
   ATP [cytosol] + H2O [cytosol] + 1,2-ditetradec-7-enoyl-sn-glycerol 3-phosphate [cytosol] => ADP [cytosol] + H+ [cytosol] + 1,2-ditetradec-7-enoyl-sn-glycerol 3-phosphate [periplasm] + Phosphate [cytosol]
   Genes: k141_23_186
   MetaNetX MNXR102306

122. Phosphatidate transport via ABC system (n-C16:0, periplasm) (PA160abcpp)
   ATP [cytosol] + H2O [cytosol] + 1,2-dihexadecanoyl-sn-glycerol 3-phosphate [cytosol] => ADP [cytosol] + H+ [cytosol] + 1,2-dihexadecanoyl-sn-glycerol 3-phosphate [periplasm] + Phosphate [cytosol]
   Genes: k141_23_186
   MetaNetX MNXR102307

123. Phosphatidate transport via ABC system (n-C16:1, periplasm) (PA161abcpp)
   ATP [cytosol] + H2O [cytosol] + 1,2-dihexadec-9-enoyl-sn-glycerol 3-phosphate [cytosol] => ADP [cytosol] + H+ [cytosol] + 1,2-dihexadec-9-enoyl-sn-glycerol 3-phosphate [periplasm] + Phosphate [cytosol]
   Genes: k141_23_186
   MetaNetX MNXR102308

124. Phosphatidate transport via ABC system (n-C18:0, periplasm) (PA180abcpp)
   ATP [cytosol] + H2O [cytosol] + 1,2-dioctadecanoyl-sn-glycerol 3-phosphate [cytosol] => ADP [cytosol] + H+ [cytosol] + 1,2-dioctadecanoyl-sn-glycerol 3-phosphate [periplasm] + Phosphate [cytosol]
   Genes: k141_23_186
   MetaNetX MNXR102309

125. Phosphatidate transport via ABC system (n-C18:1, periplasm) (PA181abcpp)
   ATP [cytosol] + H2O [cytosol] + 1,2-dioctadec-11-enoyl-sn-glycerol 3-phosphate [cytosol] => ADP [cytosol] + H+ [cytosol] + 1,2-dioctadec-11-enoyl-sn-glycerol 3-phosphate [periplasm] + Phosphate [cytosol]
   Genes: k141_23_186
   MetaNetX MNXR102310

126. Phosphatidylethanolamine transport via ABC system (n-C12:0, periplasm) (PE120abcpp)
   ATP [cytosol] + H2O [cytosol] + Phosphatidylethanolamine (didodecanoyl, n-C12:0) [cytosol] => ADP [cytosol] + H+ [cytosol] + Phosphatidylethanolamine (didodecanoyl, n-C12:0) [periplasm] + Phosphate [cytosol]
   Genes: k141_23_186
   MetaNetX MNXR102441

127. Phosphatidylethanolamine transport via ABC system (n-C14:0, periplasm) (PE140abcpp)
   ATP [cytosol] + H2O [cytosol] + Phosphatidylethanolamine (ditetradecanoyl, n-C14:0) [cytosol] => ADP [cytosol] + H+ [cytosol] + Phosphatidylethanolamine (ditetradecanoyl, n-C14:0) [periplasm] + Phosphate [cytosol]
   Genes: k141_23_186
   MetaNetX MNXR102442

128. Phosphatidylethanolamine transport via ABC system (n-C14:1, periplasm) (PE141abcpp)
   ATP [cytosol] + H2O [cytosol] + Phosphatidylethanolamine (ditetradec-7-enoyl, n-C14:1) [cytosol] => ADP [cytosol] + H+ [cytosol] + Phosphatidylethanolamine (ditetradec-7-enoyl, n-C14:1) [periplasm] + Phosphate [cytosol]
   Genes: k141_23_186
   MetaNetX MNXR102443

129. Phosphatidylethanolamine transport via ABC system (n-C16:1, periplasm) (PE161abcpp)
   ATP [cytosol] + H2O [cytosol] + Phosphatidylethanolamine (dihexadec-9enoyl, n-C16:1) [cytosol] => ADP [cytosol] + H+ [cytosol] + Phosphatidylethanolamine (dihexadec-9enoyl, n-C16:1) [periplasm] + Phosphate [cytosol]
   Genes: k141_23_186
   MetaNetX MNXR102445

130. Phosphatidylethanolamine transport via ABC system (n-C18:1, periplasm) (PE181abcpp)
   ATP [cytosol] + H2O [cytosol] + Phosphatidylethanolamine (dioctadec-11-enoyl, n-C18:1) [cytosol] => ADP [cytosol] + H+ [cytosol] + Phosphatidylethanolamine (dioctadec-11-enoyl, n-C18:1) [periplasm] + Phosphate [cytosol]
   Genes: k141_23_186
   MetaNetX MNXR102459

131. Phosphatidylglycerol transport via ABC system (n-C12:0, periplasm) (PG120abcpp)
   ATP [cytosol] + H2O [cytosol] + Phosphatidylglycerol (didodecanoyl, n-C12:0) [cytosol] => ADP [cytosol] + H+ [cytosol] + Phosphatidylglycerol (didodecanoyl, n-C12:0) [periplasm] + Phosphate [cytosol]
   Genes: k141_23_186
   MetaNetX MNXR102516

132. Phosphatidylglycerol transport via ABC system (n-C14:0, periplasm) (PG140abcpp)
   ATP [cytosol] + H2O [cytosol] + Phosphatidylglycerol (ditetradecanoyl, n-C14:0) [cytosol] => ADP [cytosol] + H+ [cytosol] + Phosphatidylglycerol (ditetradecanoyl, n-C14:0) [periplasm] + Phosphate [cytosol]
   Genes: k141_23_186
   MetaNetX MNXR102517

133. Phosphatidylglycerol transport via ABC system (n-C14:1, periplasm) (PG141abcpp)
   ATP [cytosol] + H2O [cytosol] + Phosphatidylglycerol (ditetradec-7-enoyl, n-C14:1) [cytosol] => ADP [cytosol] + H+ [cytosol] + Phosphatidylglycerol (ditetradec-7-enoyl, n-C14:1) [periplasm] + Phosphate [cytosol]
   Genes: k141_23_186
   MetaNetX MNXR102518

134. Phosphatidylglycerol transport via ABC system (n-C16:0, periplasm) (PG160abcpp)
   ATP [cytosol] + H2O [cytosol] + Phosphatidylglycerol (dihexadecanoyl, n-C16:0) [cytosol] => ADP [cytosol] + H+ [cytosol] + Phosphatidylglycerol (dihexadecanoyl, n-C16:0) [periplasm] + Phosphate [cytosol]
   Genes: k141_23_186
   MetaNetX MNXR102519

135. Phosphatidylglycerol transport via ABC system (n-C16:1, periplasm) (PG161abcpp)
   ATP [cytosol] + H2O [cytosol] + Phosphatidylglycerol (dihexadec-9-enoyl, n-C16:1) [cytosol] => ADP [cytosol] + H+ [cytosol] + Phosphatidylglycerol (dihexadec-9-enoyl, n-C16:1) [periplasm] + Phosphate [cytosol]
   Genes: k141_23_186
   MetaNetX MNXR102520

136. Phosphatidylglycerol transport via ABC system (n-C18:0, periplasm) (PG180abcpp)
   ATP [cytosol] + H2O [cytosol] + Phosphatidylglycerol (dioctadecanoyl, n-C18:0) [cytosol] => ADP [cytosol] + H+ [cytosol] + Phosphatidylglycerol (dioctadecanoyl, n-C18:0) [periplasm] + Phosphate [cytosol]
   Genes: k141_23_186
   MetaNetX MNXR102521

137. Phosphatidylglycerol transport via ABC system (n-C18:1, periplasm) (PG181abcpp)
   ATP [cytosol] + H2O [cytosol] + Phosphatidylglycerol (dioctadec-11-enoyl, n-C18:1) [cytosol] => ADP [cytosol] + H+ [cytosol] + Phosphatidylglycerol (dioctadec-11-enoyl, n-C18:1) [periplasm] + Phosphate [cytosol]
   Genes: k141_23_186
   MetaNetX MNXR102524

138. Phosphatidylglycerophosphate transport via ABC system (n-C12:0, periplasm) (PGP120abcpp)
   ATP [cytosol] + H2O [cytosol] + Phosphatidylglycerophosphate (didodecanoyl, n-C12:0) [cytosol] => ADP [cytosol] + H+ [cytosol] + Phosphatidylglycerophosphate (didodecanoyl, n-C12:0) [periplasm] + Phosphate [cytosol]
   Genes: k141_23_186
   MetaNetX MNXR102550

139. Phosphatidylglycerophosphate transport via ABC system (n-C14:0, periplasm) (PGP140abcpp)
   ATP [cytosol] + H2O [cytosol] + Phosphatidylglycerophosphate (ditetradecanoyl, n-C14:0) [cytosol] => ADP [cytosol] + H+ [cytosol] + Phosphatidylglycerophosphate (ditetradecanoyl, n-C14:0) [periplasm] + Phosphate [cytosol]
   Genes: k141_23_186
   MetaNetX MNXR102551

140. Phosphatidylglycerophosphate transport via ABC system (n-C14:1, periplasm) (PGP141abcpp)
   ATP [cytosol] + H2O [cytosol] + Phosphatidylglycerophosphate (ditetradec-7-enoyl, n-C14:1) [cytosol] => ADP [cytosol] + H+ [cytosol] + Phosphatidylglycerophosphate (ditetradec-7-enoyl, n-C14:1) [periplasm] + Phosphate [cytosol]
   Genes: k141_23_186
   MetaNetX MNXR102552

141. Phosphatidylglycerophosphate transport via ABC system (n-C16:0, periplasm) (PGP160abcpp)
   ATP [cytosol] + H2O [cytosol] + Phosphatidylglycerophosphate (dihexadecanoyl, n-C16:0) [cytosol] => ADP [cytosol] + H+ [cytosol] + Phosphatidylglycerophosphate (dihexadecanoyl, n-C16:0) [periplasm] + Phosphate [cytosol]
   Genes: k141_23_186
   MetaNetX MNXR102553

142. Phosphatidylglycerophosphate transport via ABC system (n-C16:1, periplasm) (PGP161abcpp)
   ATP [cytosol] + H2O [cytosol] + Phosphatidylglycerophosphate (dihexadec-9-enoyl, n-C16:1) [cytosol] => ADP [cytosol] + H+ [cytosol] + Phosphatidylglycerophosphate (dihexadec-9-enoyl, n-C16:1) [periplasm] + Phosphate [cytosol]
   Genes: k141_23_186
   MetaNetX MNXR102554

143. Phosphatidylglycerophosphate transport via ABC system (n-C18:0, periplasm) (PGP180abcpp)
   ATP [cytosol] + H2O [cytosol] + Phosphatidylglycerophosphate (dioctadecanoyl, n-C18:0) [cytosol] => ADP [cytosol] + H+ [cytosol] + Phosphatidylglycerophosphate (dioctadecanoyl, n-C18:0) [periplasm] + Phosphate [cytosol]
   Genes: k141_23_186
   MetaNetX MNXR102555

144. Phosphatidylglycerophosphate transport via ABC system (n-C18:1, periplasm) (PGP181abcpp)
   ATP [cytosol] + H2O [cytosol] + Phosphatidylglycerophosphate (dioctadec-11-enoyl, n-C18:1) [cytosol] => ADP [cytosol] + H+ [cytosol] + Phosphatidylglycerophosphate (dioctadec-11-enoyl, n-C18:1) [periplasm] + Phosphate [cytosol]
   Genes: k141_23_186
   MetaNetX MNXR102558

145. Phosphate transport in via three Na+ symporter (periplasm) (PIt7ipp)
   3 Sodium [periplasm] + Phosphate [periplasm] => 3 Sodium [cytosol] + Phosphate [cytosol]
   Genes: k141_225_7
   MetaNetX MNXR102874

146. Inorganic diphosphatase (one proton translocation) (periplasm) (PPA_1pp), EC 3.6.1.1
   H2O [cytosol] + Diphosphate [cytosol] => H+ [periplasm] + 2 Phosphate [cytosol]
   Genes: k141_250_91
   Rhea 24576, 24577; KEGG R00004; MetaNetX MNXR100808

147. H+/Propionate symporter (periplasm) (PPAt2pp)
   H+ [periplasm] + Propionate (n-C3:0) [periplasm] => H+ [cytosol] + Propionate (n-C3:0) [cytosol]
   MetaNetX MNXR103092

148. Propanol transport in via proton symport (periplasm) (PPOHt2pp)
   H+ [periplasm] + 1-Propanol [periplasm] => H+ [cytosol] + 1-Propanol [cytosol]
   MetaNetX MNXR103124

149. Pyrrolo quinoline quinone transport inner membrane (PQQH2tpp)
   Reduced pyrroloquinoline-quinone [cytosol] <=> Reduced pyrroloquinoline-quinone [periplasm]

150. Pyrrolo quinoline quinone transport inner membrane (PQQtpp)
   Pyrroloquinoline-quinone [cytosol] <=> Pyrroloquinoline-quinone [periplasm]

151. L-Prolinylglycine (Pro-Gly) transport via ABC system (periplasm) (PROGLYabcpp)
   ATP [cytosol] + H2O [cytosol] + L-Prolinylglycine [periplasm] => ADP [cytosol] + H+ [cytosol] + Phosphate [cytosol] + L-Prolinylglycine [cytosol]
   MetaNetX MNXR103190

152. L-proline transport via ABC system (periplasm) (PROabcpp)
   ATP [cytosol] + H2O [cytosol] + L-Proline [periplasm] => ADP [cytosol] + H+ [cytosol] + Phosphate [cytosol] + L-Proline [cytosol]
   Genes: k141_102_42 or k141_372_81 or (k141_102_42 and k141_102_43)
   Rhea 29815, 29816; MetaNetX MNXR103210

153. Putrescine transport via ABC system (periplasm) (PTRCabcpp), EC 3.6.3.31
   ATP [cytosol] + H2O [cytosol] + Putrescine [periplasm] => ADP [cytosol] + H+ [cytosol] + Phosphate [cytosol] + Putrescine [cytosol]
   Genes: k141_389_13 or (k141_176_42 and k141_389_15) or (k141_389_13 and k141_389_15) or (k141_176_42 and k141_389_14 and k141_389_15) or (k141_389_13 and k141_389_14 and k141_389_15)
   Rhea 29995, 29996; MetaNetX MNXR103338

154. Putrescine transport in via proton symport (PTRCt2pp)
   H+ [periplasm] + Putrescine [periplasm] => H+ [cytosol] + Putrescine [cytosol]
   Genes: k141_372_230
   Rhea 28891, 28892; MetaNetX MNXR103340

155. Pyruvate reversible transport via proton symport (periplasm) (PYRt2rpp)
   H+ [periplasm] + Pyruvate [periplasm] => H+ [cytosol] + Pyruvate [cytosol]
   MetaNetX MNXR103385

156. P methyltoluene passive diffusion (P_XYLtpp)
   P-methyltoluene [periplasm] => P-methyltoluene [cytosol]
   MetaNetX MNXR103388

157. R 3 Hydroxy acid transport diffusion C50   periplasm (RHA50tpp)
   3 Hydroxypentanoic acid [periplasm] <=> 3 Hydroxypentanoic acid [cytosol]

158. R 3 Hydroxy acid transport diffusion C70   periplasm (RHA70tpp)
   3 hydroxyheptanoic acid [periplasm] <=> 3 hydroxyheptanoic acid [cytosol]

159. R 3 Hydroxyphenyl acid transport diffusion C50   periplasm (RHAP50tpp)
   3 Hydroxy 5 phenylpentanoic acic [periplasm] <=> 3 Hydroxy 5 phenylpentanoic acic [cytosol]

160. R 3 Hydroxyphenyl acid transport diffusion C60   periplasm (RHAP60tpp)
   3 Hydroxy 6 phenylhexanoic acid [periplasm] <=> 3 Hydroxy 6 phenylhexanoic acid [cytosol]

161. R 3 Hydroxyphenyl acid transport diffusion C70   periplasm (RHAP70tpp)
   3 Hydroxy 7 phenylheptanoic acid [periplasm] <=> 3 Hydroxy 7 phenylheptanoic acid [cytosol]

162. R 3 Hydroxyphenyl acid transport diffusion C80   periplasm (RHAP80tpp)
   3 Hydroxy 8 phenyloctanoic acid [periplasm] <=> 3 Hydroxy 8 phenyloctanoic acid [cytosol]

163. D-ribose transport via ABC system (periplasm) (RIBabcpp), EC 3.6.3.17
   ATP [cytosol] + H2O [cytosol] + D-Ribose [periplasm] => ADP [cytosol] + H+ [cytosol] + Phosphate [cytosol] + D-Ribose [cytosol]
   Genes: k141_102_102 or k141_214_50 or k141_372_9 or (k141_102_102 and k141_372_9)
   Rhea 29903, 29904; MetaNetX MNXR104034

164. L-rhamnose transport via proton symport (periplasm) (RMNtpp)
   H+ [periplasm] + L-Rhamnose [periplasm] => H+ [cytosol] + L-Rhamnose [cytosol]
   Genes: k141_146_30
   Rhea 29947, 29948; MetaNetX MNXR104041

165. Salmochelin S4 transport via ABC system periplasm (SALCHS4abcpp)
   ATP [cytosol] + H2O [cytosol] + Salmochelin-S4 [cytosol] => ADP [cytosol] + H+ [cytosol] + Phosphate [cytosol] + Salmochelin-S4 [periplasm]
   Genes: k141_23_186
   MetaNetX MNXR104260

166. Sulfite transport via ABC system (periplasm) (SO3abcpp)
   ATP [cytosol] + H2O [cytosol] + Sulfite [periplasm] => ADP [cytosol] + H+ [cytosol] + Phosphate [cytosol] + Sulfite [cytosol]
   Genes: k141_181_10 or (k141_372_81 and k141_389_15)
   MetaNetX MNXR104458

167. Sulfate transport via sodium symport (SO4t4pp_1)
   Sodium [periplasm] + Sulfate [periplasm] => Sodium [cytosol] + Sulfate [cytosol]
   Genes: k141_372_61

168. Spermidine transport via ABC system (periplasm) (SPMDabcpp), EC 3.6.3.31
   ATP [cytosol] + H2O [cytosol] + Spermidine [periplasm] => ADP [cytosol] + H+ [cytosol] + Phosphate [cytosol] + Spermidine [cytosol]
   Genes: k141_389_13 or (k141_389_13 and k141_389_15) or (k141_389_13 and k141_389_14 and k141_389_15)
   Rhea 29999, 30000; MetaNetX MNXR104494

169. Sucrose transport via PEP:Pyr  (periplasm) (SUCptspp)
   Phosphoenolpyruvate [cytosol] + Sucrose [periplasm] => Pyruvate [cytosol] + Sucrose 6-phosphate [cytosol]
   Genes: k141_381_54
   MetaNetX MNXR104643

170. D-tartrate transport via proton symport (3 H) (periplasm) (TARTt2_3pp)
   3 H+ [periplasm] + D-tartrate [periplasm] => 3 H+ [cytosol] + D-tartrate [cytosol]
   Genes: k141_390_171
   MetaNetX MNXR104725

171. Taurine transport via ABC system (periplasm) (TAURabcpp), EC 3.6.3.36
   ATP [cytosol] + H2O [cytosol] + Taurine [periplasm] => ADP [cytosol] + H+ [cytosol] + Phosphate [cytosol] + Taurine [cytosol]
   Genes: k141_457_5
   Rhea 14613, 14614; MetaNetX MNXR104732

172. Thymidine transport in via proton symport (periplasm) (THMDt2pp)
   H+ [periplasm] + Thymidine [periplasm] => H+ [cytosol] + Thymidine [cytosol]
   Genes: k141_457_22
   Rhea 29955, 29956; MetaNetX MNXR104818

173. L-threonine transport via ABC system (periplasm) (THRabcpp)
   ATP [cytosol] + H2O [cytosol] + L-Threonine [periplasm] => ADP [cytosol] + H+ [cytosol] + Phosphate [cytosol] + L-Threonine [cytosol]
   Genes: k141_372_79 or (k141_102_102 and k141_372_79)
   MetaNetX MNXR104849

174. Trinitrotoluene transport via diffusion  periplasm to cytosol  irreversible (TNTtpp)
   2 4 6 Trinitrotoluene [periplasm] => 2 4 6 Trinitrotoluene [cytosol]

175. Toluene transport via diffusion (TOLtpp)
   Toluene [periplasm] => Toluene [cytosol]
   MetaNetX MNXR104917

176. Trehalose transport via PEP:Pyr PTS (periplasm) (TREptspp), EC 2.7.1.69
   Phosphoenolpyruvate [cytosol] + Trehalose [periplasm] => Pyruvate [cytosol] + Alpha,alpha'-Trehalose 6-phosphate [cytosol]
   Genes: k141_381_54
   MetaNetX MNXR104931

177. Tetracycline transport (TTRCYCt2pp)
   H+ [periplasm] + Tetracycline [periplasm] => H+ [cytosol] + Tetracycline [cytosol]

178. Uric acid transporter (URATEtpp)
   H+ [periplasm] + Urate [periplasm] => H+ [cytosol] + Urate [cytosol]
   Genes: k141_435_68

179. Uridine transport in via proton symport (periplasm) (URIt2pp)
   H+ [periplasm] + Uridine [periplasm] => H+ [cytosol] + Uridine [cytosol]
   Genes: k141_457_22
   Rhea 29951, 29952; MetaNetX MNXR105166

180. L-valine transport via ABC system (periplasm) (VALabcpp)
   ATP [cytosol] + H2O [cytosol] + L-Valine [periplasm] => ADP [cytosol] + H+ [cytosol] + Phosphate [cytosol] + L-Valine [cytosol]
   Genes: k141_247_19 or k141_372_79 or k141_372_81 or (k141_102_102 and k141_372_79) or (k141_289_134 and k141_372_79)
   Rhea 29803, 29804; MetaNetX MNXR105187

181. Xanthine transport in via proton symport (periplasm) (XANt2pp)
   H+ [periplasm] + Xanthine [periplasm] => H+ [cytosol] + Xanthine [cytosol]
   Genes: k141_435_68
   Rhea 29663, 29664; MetaNetX MNXR105227

182. Xanthine reversible transport (periplasm) (XANtpp)
   Xanthine [periplasm] <=> Xanthine [cytosol]
   MetaNetX MNXR105226

183. Xanthosine transport via proton symport (periplasm) (XTSNt2rpp)
   H+ [periplasm] + Xanthosine [periplasm] => H+ [cytosol] + Xanthosine [cytosol]
   Genes: k141_457_22
   Rhea 28939, 28940; MetaNetX MNXR105246

184. D-xylose transport via ABC system (periplasm) (XYLabcpp)
   ATP [cytosol] + H2O [cytosol] + D-Xylose [periplasm] => ADP [cytosol] + H+ [cytosol] + Phosphate [cytosol] + D-Xylose [cytosol]
   Genes: k141_390_167
   Rhea 29899, 29900; MetaNetX MNXR105268

185. D-xylose transport in via proton symport (periplasm) (XYLt2pp)
   H+ [periplasm] + D-Xylose [periplasm] => H+ [cytosol] + D-Xylose [cytosol]
   Genes: k141_248_47 or k141_98_11
   Rhea 28959, 28960; MetaNetX MNXR105271

186. Autoinducer-2 ABC transporter (AI2abcpp)
   ATP [cytosol] + H2O [cytosol] + (2R,4S)-2-methyl-2,3,3,4-tetrahydroxytetrahydrofuran [periplasm] => ADP [cytosol] + H+ [cytosol] + (2R,4S)-2-methyl-2,3,3,4-tetrahydroxytetrahydrofuran [cytosol] + Phosphate [cytosol]
   Genes: k141_102_102

187. Quorum signal AI-2 exporter (AI2tpp)
   (2R,4S)-2-methyl-2,3,3,4-tetrahydroxytetrahydrofuran [cytosol] => (2R,4S)-2-methyl-2,3,3,4-tetrahydroxytetrahydrofuran [periplasm]

188. L-arabinose transport via ABC system (periplasm) (ARBabcpp), EC 3.6.3.17
   L-Arabinose [periplasm] + ATP [cytosol] + H2O [cytosol] => ADP [cytosol] + L-Arabinose [cytosol] + H+ [cytosol] + Phosphate [cytosol]
   Genes: k141_289_134
   MetaNetX MNXR95935

189. L-arabinose transport via proton antiport (periplasm) (ARBt3ipp)
   L-Arabinose [cytosol] + H+ [periplasm] => L-Arabinose [periplasm] + H+ [cytosol]
   MetaNetX MNXR95937

190. L-arabinose transport via proton symport (periplasm) (ARBt2rpp)
   L-Arabinose [periplasm] + H+ [periplasm] => L-Arabinose [cytosol] + H+ [cytosol]
   Genes: k141_248_47
   MetaNetX MNXR95936

191. Lysine/Cadaverine antiporter (periplasm) (CADVtpp)
   1,5-Diaminopentane [cytosol] + H+ [periplasm] + L-Lysine [periplasm] => 1,5-Diaminopentane [periplasm] + H+ [cytosol] + L-Lysine [cytosol]
   MetaNetX MNXR96445

192. L-lysine transport out via proton antiport (cytoplasm to periplasm) (LYSt3pp)
   H+ [periplasm] + L-Lysine [cytosol] => H+ [cytosol] + L-Lysine [periplasm]
   Genes: k141_138_96
   MetaNetX MNXR101267

193. L-lysine transport via ABC system (periplasm) (LYSabcpp), EC 3.6.3.21
   ATP [cytosol] + H2O [cytosol] + L-Lysine [periplasm] => ADP [cytosol] + H+ [cytosol] + L-Lysine [cytosol] + Phosphate [cytosol]
   Genes: k141_176_42 or k141_289_12 or k141_357_77 or k141_457_26
   Rhea 29887, 29888; MetaNetX MNXR101265

194. Cadmium (Cd+2) transport out via proton antiport (periplasm) (CD2t4pp)
   Cadmium [cytosol] + H+ [periplasm] + Potassium [periplasm] => Cadmium [periplasm] + H+ [cytosol] + Potassium [cytosol]
   Genes: k141_247_23 or (k141_23_204 and k141_247_23) or (k141_247_22 and k141_247_23) or (k141_23_204 and k141_247_22 and k141_247_23)
   MetaNetX MNXR96498

195. Ammonium transport out via K+ antiport (periplasm) (NH4t4pp)
   Potassium [cytosol] + Ammonium [periplasm] => Potassium [periplasm] + Ammonium [cytosol]
   Genes: k141_289_166
   MetaNetX MNXR101952

196. Cobalt transport out via proton antiporter (periplasm) (COBALTt4pp)
   Co2+ [cytosol] + H+ [periplasm] + Potassium [periplasm] => Co2+ [periplasm] + H+ [cytosol] + Potassium [cytosol]
   Genes: k141_247_23 or (k141_23_204 and k141_247_23) or (k141_247_22 and k141_247_23) or (k141_23_204 and k141_247_22 and k141_247_23)
   MetaNetX MNXR96822

197. Iron(II) transport out via antiport (periplasm) (FE2t4pp)
   Fe2+ [cytosol] + H+ [periplasm] + Potassium [periplasm] => Fe2+ [periplasm] + H+ [cytosol] + Potassium [cytosol]
   Genes: k141_247_23 or (k141_23_204 and k141_247_23) or (k141_247_22 and k141_247_23) or (k141_23_204 and k141_247_22 and k141_247_23)
   MetaNetX MNXR99507

198. Iron (II) transport via ABC system (GTP) (periplasm) (FE2Gabcpp)
   Fe2+ [periplasm] + GTP [cytosol] + H2O [cytosol] => Fe2+ [cytosol] + GDP [cytosol] + H+ [cytosol] + Phosphate [cytosol]
   Genes: k141_331_72
   MetaNetX MNXR99502

199. H+/K+ gastric/non-gastric P-ATPase and ABC ATPase (periplasm) (HKtpp), EC 3.6.3.10, 3.6.3.12
   ATP [cytosol] + H2O [cytosol] + Potassium [periplasm] => ADP [cytosol] + H+ [periplasm] + Potassium [cytosol] + Phosphate [cytosol]
   Genes: k141_102_38 and k141_102_39
   Rhea 16777, 16778; MetaNetX MNXR100657

200. Nickel transport out via antiport (periplasm) (NI2t4pp)
   H+ [periplasm] + Potassium [periplasm] + Nickel [cytosol] => H+ [cytosol] + Potassium [cytosol] + Nickel [periplasm]
   Genes: k141_247_23 or (k141_23_204 and k141_247_23) or (k141_247_22 and k141_247_23) or (k141_23_204 and k141_247_22 and k141_247_23)
   MetaNetX MNXR101957

201. Zinc transport out via antiport (periplasm) (ZN2t4pp)
   H+ [periplasm] + Potassium [periplasm] + Zinc [cytosol] => H+ [cytosol] + Potassium [cytosol] + Zinc [periplasm]
   Genes: k141_247_23 or (k141_23_204 and k141_247_23) or (k141_247_22 and k141_247_23) or (k141_23_204 and k141_247_22 and k141_247_23)
   MetaNetX MNXR105279

202. D-carnitine transport via ABC system (periplasm) (CRNDabcpp)
   ATP [cytosol] + D-Carnitine [periplasm] + H2O [cytosol] => ADP [cytosol] + D-Carnitine [cytosol] + H+ [cytosol] + Phosphate [cytosol]
   Genes: k141_102_42 and k141_102_43
   MetaNetX MNXR96902

203. L-carnitine/D-carnitine antiporter (periplasm) (CRNt8pp)
   D-Carnitine [cytosol] + L-Carnitine [periplasm] => D-Carnitine [periplasm] + L-Carnitine [cytosol]
   MetaNetX MNXR96909

204. Chromate transport via ABC system (periplasm) (CRO4abcpp)
   ATP [cytosol] + Chromate [periplasm] + H2O [cytosol] => ADP [cytosol] + Chromate [cytosol] + H+ [cytosol] + Phosphate [cytosol]
   Genes: k141_181_10 or (k141_372_81 and k141_389_15)
   MetaNetX MNXR96912

205. Chromate transport out via proton antiport (cytoplasm to periplasm) (CRO4t3pp)
   Chromate [cytosol] + H+ [periplasm] => Chromate [periplasm] + H+ [cytosol]
   Genes: k141_413_74
   MetaNetX MNXR96913

206. L-cysteine export via ABC system (cytoplasm to periplasm) (CYSabc2pp), EC 3.6.3.21
   ATP [cytosol] + L-Cysteine [cytosol] + H2O [cytosol] => ADP [cytosol] + L-Cysteine [periplasm] + H+ [cytosol] + Phosphate [cytosol]
   Genes: k141_62_61 or (k141_23_186 and k141_62_61) or (k141_378_21 and k141_62_61)
   Rhea 29783, 29784; MetaNetX MNXR97026

207. L-cysteine uptake via ABC system (periplasm) (CYSabcpp), EC 3.6.3.21
   ATP [cytosol] + L-Cysteine [periplasm] + H2O [cytosol] => ADP [cytosol] + L-Cysteine [cytosol] + H+ [cytosol] + Phosphate [cytosol]
   Genes: k141_181_10 or k141_372_81
   Rhea 29783, 29784; MetaNetX MNXR97025

208. D-arabinose transport via proton symport (periplasm) (DARBt2rpp)
   D Arabinose [periplasm] + H+ [periplasm] => D Arabinose [cytosol] + H+ [cytosol]
   Genes: k141_248_47
   MetaNetX MNXR97148

209. D-arabinose transport via proton antiport (periplasm) (DARBt3ipp)
   D Arabinose [cytosol] + H+ [periplasm] => D Arabinose [periplasm] + H+ [cytosol]
   MetaNetX MNXR97149

210. Glycine betaine transport via ABC system (periplasm) (GLYBabcpp)
   ATP [cytosol] + Glycine betaine [periplasm] + H2O [cytosol] => ADP [cytosol] + Glycine betaine [cytosol] + H+ [cytosol] + Phosphate [cytosol]
   Genes: k141_102_42 or (k141_102_42 and k141_102_43) or (k141_102_42 and k141_102_43 and k141_102_44)
   Rhea 32783, 32784; MetaNetX MNXR100314

211. Glycine betaine transport via proton antiport (periplasm) (GLYBt3pp)
   Glycine betaine [cytosol] + H+ [periplasm] => Glycine betaine [periplasm] + H+ [cytosol]

212. Glutathione export via ABC system (cytoplasm to periplasm) (GTHRDabc2pp)
   ATP [cytosol] + Reduced glutathione [cytosol] + H2O [cytosol] => ADP [cytosol] + Reduced glutathione [periplasm] + H+ [cytosol] + Phosphate [cytosol]
   Genes: k141_23_186 or k141_62_61 or (k141_23_186 and k141_62_61) or (k141_378_21 and k141_62_61)
   Rhea 29787, 29788; MetaNetX MNXR100447

213. Reduced glutathione via ABC system (periplasm) (GTHRDabcpp)
   ATP [cytosol] + Reduced glutathione [periplasm] + H2O [cytosol] => ADP [cytosol] + Reduced glutathione [cytosol] + H+ [cytosol] + Phosphate [cytosol]
   Genes: k141_54_1
   Rhea 29787, 29788; MetaNetX MNXR100448

214. Manganese transport in via permease (no H+) (MN2tipp)
   Manganese [cytosol] => Manganese [periplasm]
   Genes: k141_390_14

215. Manganese (Mn+2) transport in via proton symport (periplasm) (MNt2pp)
   H+ [periplasm] + Manganese [periplasm] => H+ [cytosol] + Manganese [cytosol]
   Genes: k141_23_220 or k141_390_126
   Rhea 29007, 29008; MetaNetX MNXR101681

216. Protoheme transport via ABC system  periplasm to cytosol (PHEME2abcpp)
   ATP [cytosol] + H2O [cytosol] + Protoheme [periplasm] => ADP [cytosol] + H+ [cytosol] + Protoheme [cytosol] + Phosphate [cytosol]
   Genes: k141_390_132 and k141_9_6

217. Protoheme transport via ABC system (periplasm) (PHEMEabcpp), EC 3.6.3.41
   ATP [cytosol] + H2O [cytosol] + Protoheme [cytosol] => ADP [cytosol] + H+ [cytosol] + Protoheme [periplasm] + Phosphate [cytosol]
   Genes: k141_214_4 or k141_23_277
   Rhea 19261, 19262; MetaNetX MNXR102624

218. Uracil transport in via proton symport (periplasm) (URAt2pp)
   H+ [periplasm] + Uracil [periplasm] => H+ [cytosol] + Uracil [cytosol]
   Genes: k141_435_68
   Rhea 29239, 29240; MetaNetX MNXR105148

219. Uracil export via facillitated diffusion (periplasm) (URAtpp)
   Uracil [cytosol] => Uracil [periplasm]